Histidine metabolism in Thermomonospora curvata (strain ATCC 19995 / DSM 43183 / JCM 3096 / NCIMB 10081)
Subsystem of Path2Models BMID000000141513, a genome-scale metabolic model of Thermomonospora curvata (strain ATCC 19995 / DSM 43183 / JCM 3096 / NCIMB 10081). It holds 20 reactions and 33 genes.
The model assigns no subsystems; reactions are grouped by the KEGG pathway of their KEGG reaction, so a group may be only a fragment of its pathway. Arrows are two-way because the pipeline did not curate directions.

1. 4-imidazolone-5-propanoate amidohydrolase (MNXR55662_i), EC 3.5.2.7
   H(+) + H2O + 4-Imidazolone-5-propanoate <=> H(+) + N-formimidoyl-L-glutamate(1-)  (intracellular)
   Genes: Tcur_3268 or Tcur_3615 or MetaCyc_GHHD_3324_MONOMER or MetaCyc_GHHD_3676_MONOMER

2. N-Formimino-L-glutamate iminohydrolase (MNXR2274_i), EC 3.5.3.13
   H2O + N-formimidoyl-L-glutamate(1-) <=> N-formyl-L-glutamate(2-) + NH4(+)  (intracellular)
   Genes: MetaCyc_GHHD_3677_MONOMER

3. L-histidine ammonia-lyase (urocanate-forming) (MNXR2963_i), EC 4.3.1.3
   NH4(+) + trans-urocanate <=> L-histidine zwitterion  (intracellular)
   Genes: Tcur_3619 or MetaCyc_GHHD_3680_MONOMER

4. L-histidinal:NAD+ oxidoreductase (MNXR59227_i), EC 1.1.1.23
   H2O + L-histidinal + NAD(+) <=> 2 H(+) + NADH(2-) + L-histidine zwitterion  (intracellular)
   Genes: Tcur_2897 or MetaCyc_GHHD_2951_MONOMER

5. S-adenosyl-L-methionine:L-histidine N-methyltransferase (MNXR790_i), EC 2.1.1.-
   H(+) + S-adenosyl-L-homocysteine + N(pros)-methyl-L-histidine <=> L-histidine zwitterion + S-adenosyl-L-methionine  (intracellular)
   Genes: Tcur_1263 or Tcur_1715

6. Imidazole acetaldehyde:NAD+ oxidoreductase (MNXR3098_i), EC 1.2.1.3
   2 H(+) + NADH(2-) + imidazole-4-acetate <=> imidazole-4-acetaldehyde + H2O + NAD(+)  (intracellular)
   Genes: Tcur_2580

7. L-Histidinol:NAD+ oxidoreductase (MNXR58251_i), EC 1.1.1.23
   H(+) + NADH(2-) + L-histidinal <=> L-histidinol(1+) + NAD(+)  (intracellular)
   Genes: Tcur_2897 or MetaCyc_GHHD_2951_MONOMER

8. L-Histidinol-phosphate phosphohydrolase (MNXR2969_i), EC 3.1.3.15
   L-histidinol(1+) + phosphate <=> L-histidinol phosphate(1-) + H2O  (intracellular)
   Genes: Tcur_3718 or MetaCyc_GHHD_3779_MONOMER

9. 5-Amino-2-oxopentanoate:2-oxoglutarate aminotransferase (MNXR31722_i), EC 2.6.1.9
   3-(imidazol-4-yl)-2-oxopropyl phosphate(2-) + L-glutamate <=> L-histidinol phosphate(1-) + 2-oxoglutarate  (intracellular)
   Genes: Tcur_0190 or Tcur_1321 or Tcur_2896 or MetaCyc_GHHD_196_MONOMER or MetaCyc_GHHD_2950_MONOMER

10. R00270 (MNXR14553_i)
   H(+) + H2O + 4-oxoglutaramate <=> H(+) + NH4(+) + 2-oxoglutarate  (intracellular)

11. N-Methylhistamine:oxygen oxidoreductase (deaminating) (copper-containing) (MNXR3522_i), EC 1.4.3.4
   H2O + N(tele)-methylhistaminium + dioxygen <=> NH4(+) + hydrogen peroxide + 1-methylimidazole-4-acetaldehyde  (intracellular)
   Genes: Tcur_3201

12. N-Formimino-L-glutamate formiminohydrolase (MNXR33152_i), EC 3.5.3.8
   H2O + N-formimidoyl-L-glutamate(1-) <=> formamide + L-glutamate  (intracellular)

13. R04558 (MNXR31741_i), EC 2.4.2.-, 4.1.3.-
   H(+) + D-erythro-1-(imidazol-4-yl)glycerol 3-phosphate(2-) + 5-amino-1-(5-phospho-D-ribosyl)imidazole-4-carboxamide(2-) + L-glutamate <=> 5-[(5-phospho-1-deoxy-D-ribulos-1-ylimino)methylamino]-1-(5-phospho-D-ribosyl)imidazole-4-carboxamide + L-glutamine zwitterion  (intracellular)
   Genes: Tcur_2890 or Tcur_2893 or MetaCyc_GHHD_2944_MONOMER

14. N-(5'-Phospho-D-ribosylformimino)-5-amino-1- (5''-phospho-D-ribosyl)-4-imidazolecarboxamide ketol-isomerase (MNXR4439_i), EC 5.3.1.16
   1-(5-phospho-D-ribosyl)-5-[(5-phospho-D-ribosylamino)methylideneamino]imidazole-4-carboxamide(4-) <=> 5-[(5-phospho-1-deoxy-D-ribulos-1-ylimino)methylamino]-1-(5-phospho-D-ribosyl)imidazole-4-carboxamide  (intracellular)
   Genes: Tcur_2892 or MetaCyc_GHHD_2946_MONOMER

15. 4,5-Dihydro-4-oxo-5-imidazolepropanoate hydro-lyase (MNXR56038_i), EC 4.2.1.49
   H(+) + 4-Imidazolone-5-propanoate <=> H(+) + H2O + trans-urocanate  (intracellular)
   Genes: Tcur_3618 or MetaCyc_GHHD_3679_MONOMER

16. 1-(5-phospho-D-ribosyl)-ATP:diphosphate phospho-alpha-D-ribosyl-transferase (MNXR55088_i), EC 2.4.2.17
   ATP + 5-phosphoribosyl diphosphate <=> diphosphate(3-) + 1-(5-phospho-D-ribosyl)-ATP  (intracellular)
   Genes: Tcur_2993 or MetaCyc_GHHD_3047_MONOMER

17. Phosphoribosyl-ATP pyrophosphohydrolase (MNXR4426_i), EC 3.6.1.31
   H(+) + diphosphate(3-) + 1-(5-phosphoribosyl)-5'-AMP <=> 1-(5-phospho-D-ribosyl)-ATP + H2O  (intracellular)
   Genes: MetaCyc_GHHD_2951_MONOMER

18. D-erythro-1-(Imidazol-4-yl)glycerol 3-phosphate hydro-lyase (MNXR3090_i), EC 4.2.1.19
   3-(imidazol-4-yl)-2-oxopropyl phosphate(2-) + H2O <=> D-erythro-1-(imidazol-4-yl)glycerol 3-phosphate(2-)  (intracellular)
   Genes: Tcur_2895 or MetaCyc_GHHD_2949_MONOMER

19. 1-(5-phospho-D-ribosyl)-AMP 1,6-hydrolase (MNXR4424_i), EC 3.5.4.19
   1-(5-phospho-D-ribosyl)-5-[(5-phospho-D-ribosylamino)methylideneamino]imidazole-4-carboxamide(4-) <=> 1-(5-phosphoribosyl)-5'-AMP + H2O  (intracellular)
   Genes: Tcur_2879 or MetaCyc_GHHD_2933_MONOMER

20. R04282 (MNXR59621_i)
   H(+) + H2O + 4-Imidazolone-5-propanoate <=> H(+) + formyl-isoglutamine  (intracellular)

Genes: Tcur_3268, Tcur_3615, MetaCyc_GHHD_3324_MONOMER, MetaCyc_GHHD_3676_MONOMER, Tcur_3618, MetaCyc_GHHD_3679_MONOMER, Tcur_3619, MetaCyc_GHHD_3680_MONOMER, Tcur_2580, Tcur_3201, Tcur_2993, MetaCyc_GHHD_3047_MONOMER, Tcur_2897, MetaCyc_GHHD_2951_MONOMER, Tcur_3718, MetaCyc_GHHD_3779_MONOMER, Tcur_0190, Tcur_1321, Tcur_2896, MetaCyc_GHHD_196_MONOMER, MetaCyc_GHHD_2950_MONOMER, Tcur_2895, MetaCyc_GHHD_2949_MONOMER, Tcur_2892, MetaCyc_GHHD_2946_MONOMER, Tcur_2879, MetaCyc_GHHD_2933_MONOMER, Tcur_2890, Tcur_2893, MetaCyc_GHHD_2944_MONOMER, Tcur_1263, Tcur_1715, MetaCyc_GHHD_3677_MONOMER